anhydromuropeptides recycling I in an organism or community that the file does not name
Subsystem of Generated by homology with MetaCyc database (JunGeng/Microbiota-D3), a genome-scale metabolic model of an organism or community that the file does not name. It holds 7 reactions and 7 genes.

reaction | equation | compartment | EC | gene rule | PMID
RXN0-5226: beta-N-acetylhexosaminidase;glcNAc-1,6-anhMurNAcaminidase | N-acetyl-beta-D-glucosamine-1,6-anhydro-N-acetyl-beta-D-muramate + H2O → 1,6-anhydro-N-acetyl-beta-muramate + N-acetyl-beta-D-glucosamine | system | 3.2.1.52 | WP_003501173.1 | -
NAG6PDEACET-RXN: N-acetylglucosamine-6-phosphate deacetylase | N-Acetyl-D-glucosamine 6-phosphate + H2O → acetate + D-Glucosamine phosphate | system | 3.5.1.25 | WP_003500931.1 | -
5.4.2.10-RXN: phosphoglucosamine mutase | D-Glucosamine phosphate ⇌ alpha-D-glucosamine 1-phosphate | system | 5.4.2.10 | WP_003502741.1 | -
2.3.1.157-RXN: glucosamine-1-phosphate N-acetyltransferase;glucosamine-1-phosphate acetyltransferase | acetyl-CoA + alpha-D-glucosamine 1-phosphate → CoA + N-acetyl-alpha-D-glucosamine 1-phosphate + H+ | system | 2.3.1.157 | WP_003510597.1 | -
NAG1P-URIDYLTRANS-RXN: UDP-N-acetylglucosamine pyrophosphorylase;N-acetylglucosamine-1-phosphate uridylyltransferase;N-acetylglucosamine-1-phosphate uridyltransferase;UDP-N-acetylglucosamine diphosphorylase | N-acetyl-alpha-D-glucosamine 1-phosphate + H+ + UTP → diphosphate + UDP-N-acetyl-alpha-D-glucosamine | system | 2.7.7.23 | WP_003510597.1 | -
UDPNACETYLGLUCOSAMENOLPYRTRANS-RXN: UDP-N-acetylglucosamine 1-carboxyvinyltransferase;UDP-N-acetylglucosamine enolpyruvyl transferase | phosphoenolpyruvate + UDP-N-acetyl-alpha-D-glucosamine → phosphate + UDP-N-acetyl-alpha-D-glucosamine-enolpyruvate | system | 2.5.1.7 | WP_003498070.1 or WP_003503624.1 | -
UDPNACETYLMURAMATEDEHYDROG-RXN: UDP-N-acetylenolpyruvylglucosamine reductase;UDP-N-acetylenolpyruvoylglucosamine reductase | NADPH + H+ + UDP-N-acetyl-alpha-D-glucosamine-enolpyruvate → NADP+ + UDP-N-acetyl-alpha-D-muramate | system | 1.3.1.98 | WP_003501890.1 | -

Genes: WP_003501173.1, WP_003502741.1, WP_003510597.1, WP_003501890.1, WP_003498070.1, WP_003503624.1, WP_003500931.1